Pentose Phosphate Pathway in Komagataella phaffii GS115
Subsystem of P. pastoris model iMT1026 v3 (Ampholyt/ppa-yli-comparison), a genome-scale metabolic model of Komagataella phaffii GS115. It holds 11 reactions and 15 genes.

1. Deoxyribokinase, EC 2.7.1.15
   ATP + Deoxyribose => H+ + ADP + 2-Deoxy-D-ribose 5-phosphate  (cytosol)
   Genes: PAS_chr3_0604

2. glucose 6-phosphate dehydrogenase, EC 1.1.1.49
   NADP + alpha-D-Glucose 6-phosphate => H+ + NADPH + 6-phospho-D-glucono-1,5-lactone  (cytosol)
   Genes: PAS_chr2-1_0308

3. 6-phosphogluconolactonase, EC 3.1.1.31
   H2O + 6-phospho-D-glucono-1,5-lactone => H+ + 6-Phospho-D-gluconate  (cytosol)
   Genes: PAS_chr1-1_0277 or PAS_chr3_1126

4. phosphogluconate dehydrogenase, EC 1.1.1.44
   NADP + 6-Phospho-D-gluconate => CO2 + NADPH + D-Ribulose 5-phosphate  (cytosol)
   Genes: PAS_chr3_0277

5. ribulose 5-phosphate 3-epimerase, EC 5.1.3.1
   D-Ribulose 5-phosphate <=> D-Xylulose 5-phosphate  (cytosol)
   Genes: RPPA11109 or RPPA11110

6. transketolase, EC 2.2.1.1
   alpha-D-Ribose 5-phosphate + D-Xylulose 5-phosphate <=> Glyceraldehyde 3-phosphate + Sedoheptulose 7-phosphate  (cytosol)
   Genes: PAS_chr1-4_0150 or PAS_chr3_0834 or PAS_chr3_0832

7. transaldolase, EC 2.2.1.2
   Glyceraldehyde 3-phosphate + Sedoheptulose 7-phosphate <=> D-Fructose 6-phosphate + D-Erythrose 4-phosphate  (cytosol)
   Genes: PAS_chr2-2_0337 or PAS_chr2-2_0338

8. transketolase, EC 2.2.1.1
   D-Xylulose 5-phosphate + D-Erythrose 4-phosphate <=> D-Fructose 6-phosphate + Glyceraldehyde 3-phosphate  (cytosol)
   Genes: PAS_chr1-4_0150 or PAS_chr3_0834 or PAS_chr3_0832

9. ribose-5-phosphate isomerase, EC 5.3.1.6
   alpha-D-Ribose 5-phosphate <=> D-Ribulose 5-phosphate  (cytosol)
   Genes: PAS_chr4_0212 or PAS_chr4_0213

10. phosphopentomutase, EC 5.4.2.2
   alpha-D-Ribose 1-phosphate <=> alpha-D-Ribose 5-phosphate  (cytosol)
   Genes: PAS_chr1-4_0264

11. ribokinase, EC 2.7.1.15
   ATP + D-Ribose => H+ + ADP + alpha-D-Ribose 5-phosphate  (cytosol)
   Genes: PAS_chr3_0604